Pyrimidine metabolism in Cylindrospermum stagnale PCC 7417
Subsystem of Path2Models BMID000000142718, a genome-scale metabolic model of Cylindrospermum stagnale PCC 7417. It holds 38 reactions and 43 genes.
The model assigns no subsystems; reactions are grouped by the KEGG pathway of their KEGG reaction, so a group may be only a fragment of its pathway. Arrows are two-way because the pipeline did not curate directions.

1. ATP:UMP phosphotransferase, EC 2.7.4.14, 2.7.4.22, 2.7.4.25, 2.7.4.4
   UDP + ADP <=> ATP + UMP(2-)  (intracellular)
   Genes: Cylst_5606 or Cylst_3988

2. UMP:diphosphate phospho-alpha-D-ribosyltransferase, EC 2.4.2.9
   uracil + 5-phosphoribosyl diphosphate <=> diphosphate(3-) + UMP(2-)  (intracellular)
   Genes: Cylst_0856 or Cylst_2390 or Cylst_2877

3. Orotidine-5'-phosphate:diphosphate phospho-alpha-D-ribosyl-transferase, EC 2.4.2.10
   orotate + 5-phosphoribosyl diphosphate <=> diphosphate(3-) + orotidine 5'-phosphate(3-)  (intracellular)
   Genes: Cylst_1444 or Cylst_2792

4. orotidine-5'-phosphate carboxy-lyase (UMP-forming), EC 4.1.1.23
   H(+) + orotidine 5'-phosphate(3-) <=> CO(2) + UMP(2-)  (intracellular)
   Genes: Cylst_1167 or Cylst_1444

5. Uridine 5'-monophosphate phosphohydrolase, EC 3.1.3.1, 3.1.3.2, 3.1.3.25, 3.1.3.31, 3.1.3.5, 3.1.4.16
   H2O + UMP(2-) <=> uridine + phosphate  (intracellular)
   Genes: Cylst_0160 or Cylst_0637 or Cylst_2080

6. Uridine triphosphate pyrophosphohydrolase, EC 3.1.3.31, 3.1.4.1, 3.6.1.19, 3.6.1.23, 3.6.1.8, 3.6.1.9
   H(+) + diphosphate(3-) + UMP(2-) <=> UTP (3-) + H2O  (intracellular)
   Genes: Cylst_1322 or Cylst_5767

7. UTP:RNA uridylyltransferase, EC 2.7.7.48, 2.7.7.52, 2.7.7.6
   diphosphate(3-) + A 3'-phosphopolynucleotide <=> UTP (3-) + A 3'-phosphopolynucleotide  (intracellular)
   Genes: Cylst_3026 or Cylst_3603 or Cylst_5169 or Cylst_5170 or Cylst_5246

8. polyribonucleotide:phosphate uridylyltransferase, EC 2.7.7.8
   UDP + A 3'-phosphopolynucleotide <=> A 3'-phosphopolynucleotide + phosphate  (intracellular)
   Genes: Cylst_4530

9. CTP:RNA cytidylyltransferase (DNA-directed), EC 2.7.7.48, 2.7.7.6
   A 3'-phosphopolynucleotide + CTP(3-) <=> diphosphate(3-) + A 3'-phosphopolynucleotide  (intracellular)
   Genes: Cylst_3026 or Cylst_3603 or Cylst_5169 or Cylst_5170 or Cylst_5246

10. polyribonucleotide:phosphate cytidylyltransferase, EC 2.7.7.8
   CDP + A 3'-phosphopolynucleotide <=> A 3'-phosphopolynucleotide + phosphate  (intracellular)
   Genes: Cylst_4530

11. Deoxycytidine triphosphate:DNA deoxynucleotidyltransferase (DNA-directed), EC 2.7.7.7
   diphosphate(3-) + DNA <=> dCTP(3-) + DNA  (intracellular)
   Genes: Cylst_0002 or Cylst_0518 or Cylst_1178 or Cylst_2147 or Cylst_2471 or Cylst_3751 or Cylst_3953 or Cylst_5175 or Cylst_6243 or Cylst_6244 or Cylst_6552 or Cylst_6582

12. ATP:dCDP phosphotransferase, EC 2.7.4.6
   H(+) + ATP + dCDP <=> dCTP(3-) + ADP  (intracellular)
   Genes: Cylst_3836

13. dCTP aminohydrolase, EC 3.5.4.13, 3.5.4.14
   H(+) + H2O + dCTP(3-) <=> NH4(+) + dUTP(3-)  (intracellular)
   Genes: Cylst_0071

14. ATP:dUDP phosphotransferase, EC 2.7.4.6
   H(+) + ATP + dUDP <=> dUTP(3-) + ADP  (intracellular)
   Genes: Cylst_3836

15. dUTP nucleotidohydrolase, EC 3.6.1.19, 3.6.1.23
   H2O + dUTP(3-) <=> H(+) + diphosphate(3-) + dUMP  (intracellular)
   Genes: Cylst_1322 or Cylst_5767

16. ATP:dUMP phosphotransferase, EC 2.7.4.14, 2.7.4.22, 2.7.4.25, 2.7.4.4, 2.7.4.9, 2.7.4.-
   dUDP + ADP <=> dUMP + ATP  (intracellular)
   Genes: Cylst_2470

17. 5,10-Methylenetetrahydrofolate:dUMP C-methyltransferase, EC 2.1.1.45
   (6R)-5,10-methylenetetrahydrofolate + dUMP <=> dTMP + dihydrofolate(2-)  (intracellular)
   Genes: Cylst_0081

18. ATP:dTMP phosphotransferase, EC 2.7.4.12, 2.7.4.9
   dTDP + ADP <=> dTMP + ATP  (intracellular)
   Genes: Cylst_2470

19. Thymidylate 5'-phosphohydrolase, EC 3.1.3.35, 3.1.3.5
   H2O + dTMP <=> thymidine + phosphate  (intracellular)
   Genes: Cylst_0160 or Cylst_0637 or Cylst_2080

20. deoxythymidine triphosphate:DNA deoxynucleotidyltransferase (DNA-directed), EC 2.7.7.7
   diphosphate(3-) + DNA <=> dTTP(3-) + DNA  (intracellular)
   Genes: Cylst_0002 or Cylst_0518 or Cylst_1178 or Cylst_2147 or Cylst_2471 or Cylst_3751 or Cylst_3953 or Cylst_5175 or Cylst_6243 or Cylst_6244 or Cylst_6552 or Cylst_6582

21. ATP:dTDP phosphotransferase, EC 2.7.4.6
   H(+) + dTDP + ATP <=> dTTP(3-) + ADP  (intracellular)
   Genes: Cylst_3836

22. CTP aminohydrolase, EC 3.5.4.13
   H(+) + H2O + CTP(3-) <=> UTP (3-) + NH4(+)  (intracellular)
   Genes: Cylst_0071

23. UTP:ammonia ligase (ADP-forming), EC 6.3.4.2
   2 H(+) + CTP(3-) + ADP + phosphate <=> UTP (3-) + NH4(+) + ATP  (intracellular)
   Genes: Cylst_2761

24. ATP:UDP phosphotransferase, EC 2.7.4.6
   H(+) + UDP + ATP <=> UTP (3-) + ADP  (intracellular)
   Genes: Cylst_3836

25. UTP:L-glutamine amido-ligase (ADP-forming), EC 6.3.4.2
   2 H(+) + CTP(3-) + ADP + L-glutamate + phosphate <=> UTP (3-) + H2O + ATP + L-glutamine zwitterion  (intracellular)
   Genes: Cylst_2761

26. hydrogen-carbonate:L-glutamine amido-ligase (ADP-forming, carbamate-phosphorylating), EC 6.3.5.5
   H2O + 2 ATP + L-glutamine zwitterion + bicarbonate <=> 2 H(+) + carbamoyl phosphate(2-) + 2 ADP + L-glutamate + phosphate  (intracellular)
   Genes: Cylst_0507 or Cylst_5096

27. carbamoyl-phosphate:L-aspartate carbamoyltransferase, EC 2.1.3.2
   H(+) + N-carbamoyl-L-aspartate(2-) + phosphate <=> carbamoyl phosphate(2-) + L-aspartate(1-)  (intracellular)
   Genes: Cylst_2330

28. (S)-dihydroorotate:fumarate oxidoreductase, EC 1.3.98.1
   orotate + succinate(2-) <=> (S)-dihydroorotate + fumarate(2-)  (intracellular)
   Genes: Cylst_0177

29. (S)-dihydroorotate amidohydrolase, EC 3.5.2.3
   H2O + (S)-dihydroorotate <=> H(+) + N-carbamoyl-L-aspartate(2-)  (intracellular)
   Genes: Cylst_1436 or Cylst_1717

30. (S)-dihydroorotate:quinone oxidoreductase, EC 1.3.5.2
   orotate + a quinol <=> a quinone + (S)-dihydroorotate  (intracellular)
   Genes: Cylst_0177

31. (S)-dihydroorotate:NAD+ oxidoreductase, EC 1.3.1.14, 1.3.3.2, 1.3.99.11
   H(+) + NADH(2-) + orotate <=> (S)-dihydroorotate + NAD(+)  (intracellular)
   Genes: Cylst_0177

32. ATP:CDP phosphotransferase, EC 2.7.4.3, 2.7.4.6
   H(+) + CDP + ATP <=> CTP(3-) + ADP  (intracellular)
   Genes: Cylst_3836

33. ATP:CMP phosphotransferase, EC 2.7.4.14, 2.7.4.25, 2.7.4.3
   CDP + ADP <=> ATP + CMP  (intracellular)
   Genes: Cylst_3988

34. Cytidine-5'-monophosphate phosphohydrolase, EC 3.1.3.1, 3.1.3.2, 3.1.3.5
   H2O + CMP <=> cytidine + phosphate  (intracellular)
   Genes: Cylst_0160 or Cylst_0637 or Cylst_2080

35. NADPH:oxidized-thioredoxin oxidoreductase, EC 1.6.4.5, 1.8.1.9
   H(+) + thioredoxin disulfide + NADPH <=> thioredoxin + NADP(+)  (intracellular)
   Genes: Cylst_2766

36. ATP:dCMP phosphotransferase, EC 2.7.4.14, 2.7.4.25, 2.7.4.-
   dCDP + ADP <=> dCMP(2-) + ATP  (intracellular)
   Genes: Cylst_3988

37. 2'-Deoxycytidine 5'-monophosphate phosphohydrolase, EC 3.1.3.-, 3.1.3.5
   H2O + dCMP(2-) <=> 2'-deoxycytidine + phosphate  (intracellular)
   Genes: Cylst_0160 or Cylst_0637 or Cylst_2080

38. dCDP nucleotidohydrolase, EC 3.6.1.12, 3.6.1.15, 3.6.1.19, 3.6.1.6, 3.6.1.9
   H2O + dCDP <=> H(+) + dCMP(2-) + phosphate  (intracellular)
   Genes: Cylst_3988